output_orthofinder_from_UTI89 (PaulineGHG/aucomana): purine deoxyribonucleosides degradation II
Organism: an organism or community that the file does not name
3 reactions and 2 genes.

1. adenosine deaminase (ADDALT-RXN)
   H+ + H2O + 2'-deoxyadenosine → ammonium + 2'-deoxyinosine  (cytosol)
   Genes: ECIAI1_1674

2. purine nucleoside phosphorylase (DEOXYINOPHOSPHOR-RXN)
   2'-deoxyinosine + phosphate ⇌ hypoxanthine + 2-deoxy-α-D-ribose 1-phosphate  (cytosol)
   Genes: ECIAI1_4607

3. purine nucleoside phosphorylase (DEOXYGUANPHOSPHOR-RXN)
   2'-deoxyguanosine + phosphate ⇌ guanine + 2-deoxy-α-D-ribose 1-phosphate  (cytosol)
   Genes: ECIAI1_4607